One subsystem of Pelethosoma_sp944332155_corn_gapFilled_adapted (ParkinsonLab/Chicken_microbiome), a genome-scale metabolic model of an organism or community that the file does not name: 5 reactions and 1 gene.

reaction | equation | compartment | EC | gene rule | PMID
alpha-D-Glucose 1-phosphate 1,6-phosphomutase | Glucose-1-phosphate <-> D-glucose-6-phosphate | cytosol | 5.4.2.2, 2.7.5.1 | k141_224_19053_17740 | -
D-Ribose 1,5-phosphomutase | Ribose 1-phosphate <-> ribose-5-phosphate | cytosol | 5.4.2.2, 2.7.5.1 | k141_224_19053_17740 | -
alpha-D-Hexose 1-phosphate 1,6-phosphomutase | alpha-D-Hexose 1-phosphate <-> alpha-D-Hexose 6-phosphate | cytosol | 5.4.2.2, 2.7.5.1 | k141_224_19053_17740 | -
alpha-D-glucose 1,6-phosphomutase | Glucose-1-phosphate <-> beta-D-Glucose 6-phosphate | cytosol | 5.4.2.2, 2.7.5.1 | k141_224_19053_17740 | -
D-Ribose 1,5-phosphomutase | Ribose 1-phosphate <-> alpha-D-Ribose 5-phosphate | cytosol | 5.4.2.2, 2.7.5.1 | k141_224_19053_17740 | -

Subsystem: glucosylglycerol biosynthesis